AGORA2 Helicobacter pylori CPY6311: Unassigned
Organism: Helicobacter pylori CPY6311
4 reactions and 3 genes.
Reactions are grouped by the subsystem they have in other AGORA2 strains.

1. Propanoate:CoA ligase (AMP-forming) irreversible (r0318i)
   ATP + H+ + Propionate → Propinol adenylate + Diphosphate  (cytoplasm)
   Genes: DV50_RS04490 or WP_001871802.1

2. Propinol Adenylate:Coa Ligase (AMP-Forming) Ec:6.2.1.17 Ec:6.2.1.1 (r0220)
   Propinol adenylate + CoA ⇌ AMP + H+ + Propanoyl-CoA  (cytoplasm)
   Genes: WP_001871802.1 or DV50_RS04490

3. Isocitrate:NADP+ Oxidoreductase (Decarboxylating) Ec:1.1.1.42 (r0422)
   Isocitrate + NADP+ ⇌ oxalatosuccinate(3-) + H+ + NADPH  (cytoplasm)
   Genes: DV50_RS08825

4. Oxalosuccinate:NADP+ Oxidoreductase (Decarboxylating) Ec:1.1.1.42 (r0082)
   oxalatosuccinate(3-) + H+ → 2-Oxoglutarate + CO2  (cytoplasm)
   Genes: DV50_RS08825